One subsystem of Dechloromonas_aromatica_RCB_SEED_model (elenagasl/regolith-fertilization-models), a genome-scale metabolic model of Dechloromonas aromatica RCB: 3 reactions and 3 genes.
The model file names no subsystems; reactions are grouped by the subsystem or pathway that their identifiers have in BiGG, VMH, KEGG or MetaCyc, so a group may be only a fragment of its pathway.

- NAD + 3-Hydroxy-OPC8-CoA <=> NADH + H+ + 3-Oxo-OPC8-CoA in the cytosol_0. rxn07680 (EC 1.1.1.211, 1.1.1.35), encoded by fig|159087.6.peg.717 or fig|159087.6.peg.1529 or fig|159087.6.peg.2347.
- NAD + 3-Hydroxy-OPC4-CoA <=> NADH + H+ + 3-Oxo-OPC4-CoA in the cytosol_0. rxn07688 (EC 1.1.1.211, 1.1.1.35), encoded by fig|159087.6.peg.2347 or fig|159087.6.peg.1529 or fig|159087.6.peg.717.
- NAD + 3-Hydroxy-OPC6-CoA <=> NADH + H+ + 3-Oxo-OPC6-CoA in the cytosol_0. rxn07684 (EC 1.1.1.211, 1.1.1.35), encoded by fig|159087.6.peg.2347 or fig|159087.6.peg.717 or fig|159087.6.peg.1529.

Genes: fig|159087.6.peg.717, fig|159087.6.peg.1529, fig|159087.6.peg.2347

Subsystem: alpha-Linolenic acid metabolism